AUG15_reduced_model_CF_ZeLa_P4_Bio144 (LewisLabUCSD/iCHO3K): UNASSIGNED
Organism: an organism or community that the file does not name
92 reactions and 501 genes.

- H+ + thiosulfate + hydrogen cyanide ⇌ sulfurous acid + thiocyanate in the mitochondrion. thiosulfate cyanide transsulfurase, encoded by Tst.
- thiosulfate + hydrogen cyanide ⇌ H+ + sulfite + thiocyanate in the mitochondrion. Cyanide sulfurtransferase, mitochondrial (EC 2.8.1.1), encoded by Tst.
- pyruvate + H+ + lipoamide c8h15nos2 → co2 + s-acetyldihydrolipoamide in the mitochondrion. Pyruvate dehydrogenase (lipoamide) (EC 1.2.4.1), encoded by Pdhx and (Pdha1 or LOC100772790) and Pdhb.
- CoA + s-acetyldihydrolipoamide → acetyl-coa + dihydrolipoamide c8h17nos2 in the mitochondrion. Pyruvate dehydrogenase (dihydrolipoamide acetyltransferase) (EC 2.3.1.12, 2.3.1.168), encoded by Dlat.
- succinyl-coa + dihydrolipoamide c8h17nos2 ⇌ CoA + s-succinyldihydrolipoamide in the mitochondrion. Oxoglutarate dehydrogenase (dihydrolipoamide S-succinyltransferase) (EC 2.3.1.61), encoded by Dlst.
- lipoamide c8h15nos2 + 3-carboxy-1-hydroxypropyl-thpp ⇌ thiamine diphosphate + s-succinyldihydrolipoamide in the mitochondrion. 2-oxoglutarate dehydrogenase E1 component (EC 1.2.4.2), encoded by Ogdh or Ogdhl or Dhtkd1.
- H+ + 2-oxoglutarate + thiamine diphosphate → co2 + 3-carboxy-1-hydroxypropyl-thpp in the mitochondrion. 2-oxoglutarate dehydrogenase E1 component (EC 1.2.4.2), encoded by Ogdh or Ogdhl or Dhtkd1.
- NAD+ + isocitrate ⇌ H+ + NADH + oxalatosuccinate(3-) in the mitochondrion. isocitrate dehydrogenase (NAD), encoded by Idh3a and Idh3b and Idh3g.
- H+ + oxalatosuccinate(3-) ⇌ 2-oxoglutarate + co2 in the mitochondrion. oxalosuccinate carboxy-lyase (mitochondrial) (EC 1.1.1.42), encoded by Idh2 or LOC100764431.
- H+ + 2-oxoglutarate + lipoamide c8h15nos2 → co2 + s-succinyldihydrolipoamide in the mitochondrion. 2-oxoglutarate:[dihydrolipoyllysine-residue succinyltransferase]-lipoyllysine 2-oxidoreductase (decarboxylating, acceptor-succinylating) EC:1.2.4.2, encoded by Ogdh.
- NADP+ + isocitrate ⇌ H+ + NADPH + oxalatosuccinate(3-) in the mitochondrion. Isocitrate:NADP+ oxidoreductase (decarboxylating) Citrate cycle (TCA cycle) EC:1.1.1.42, encoded by Idh1 or Idh2.
- citrate → oxaloacetate + acetate in the mitochondrion. Citrate oxaloacetate-lyase ((pro-3S)-CH2COO- -->acetate) Citrate cycle (TCA cycle) EC:4.1.3.6, encoded by Clybl.
- NADP+ + glycerol → H+ + NADPH + d-glyceraldehyde in the mitochondrion. Glyceraldehyde oxidoreductase (NADP), mitochondrial (EC 1.1.1.2, 1.1.1.21, 1.1.1.372), encoded by Akr1a1 or Akr1b1.
- h2o + NAD+ + d-glyceraldehyde → 2 H+ + NADH + d-glycerate in the mitochondrion. Alcohol dehydrogenase (glycerol), mitochondria (EC 1.2.1.3), encoded by LOC100757658 or Aldh2 or Aldh1b1 or Aldh9a1 or Aldh7a1.
- atp c10h12n5o13p3 + d-glycerate → H+ + adp c10h12n5o10p2 + 3-phospho-d-glycerate in the mitochondrion. ATP:(R)-glycerate 3-phosphotransferase Glycine, serine and threonine metabolism EC:2.7.1.31, encoded by Glyctk.
- co2 + itaconate c5h4o4 ⇌ H+ + cis-aconitate in the mitochondrion. Aconitate decarboxylase, encoded by Acod1.
- NAD+ + methanol ⇌ H+ + NADH + formaldehyde in the cytosol. alcohol dehydrogenase (methanol) (EC 1.1.1.244), encoded by LOC100767633 or LOC100756617 or LOC100760081 or LOC100767061 or Adh7 or Adh5 or Adhfe1 or LOC100773005.
- reduced glutathione + formaldehyde ⇌ s-(hydroxymethyl)glutathione(1-) in the cytosol. S-(hydroxymethyl)glutathione synthase, no gene assigned.
- NAD+ + s-(hydroxymethyl)glutathione(1-) ⇌ H+ + NADH + s-formylglutathione in the cytosol. S-(hydroxymethyl)glutathione dehydrogenase, encoded by Adh5.
- atp c10h12n5o13p3 + h2o → H+ + adp c10h12n5o10p2 + phosphate in the nucleus. ATPase, nucleus, encoded by LOC100756717.
- h2o + atp c10h12n5o13p3 → H+ + adp c10h12n5o10p2 + phosphate in the peroxisome. ATPase, encoded by Atad1.
- 2 hydrogen peroxide → 2 h2o + o2 in the peroxisome. catalase A, peroxisomal (EC 1.11.1.21, 1.11.1.6), encoded by Cat.
- s-adenosyl-l-methionine + dna cytosine ⇌ s-adenosyl-l-homocysteine + dna 5-methylcytosine + H+ in the nucleus. DNA (cytosine-5-)-methyltransferase (EC 2.1.1.37), encoded by LOC100760192 or LOC100751727.
- H+ + NADPH + FAD → NADP+ + FADH2 in the cytosol. flavin reductase (NADPH) (EC 1.5.1.30, 1.5.1.45), encoded by Blvrb or Blvra.
- NADH + 2 ferricytochrome b5 → H+ + NAD+ + 2 ferrocytochrome b5 in the endoplasmic reticulum. NADH:ferricytochrome-b5 oxidoreductase, encoded by LOC100773531 or LOC100752211 or LOC100765093.
- NADPH + 2 ferricytochrome b5 → H+ + NADP+ + 2 ferrocytochrome b5 in the endoplasmic reticulum. NADPH:ferricytochrome-b5 oxidoreductase, encoded by LOC100760537.
- H+ + NADP+ + 2 reduced ⇌ NADPH + 2 oxidized in the mitochondrion. Ferredoxin:NADP+ Oxidoreductase, encoded by Fdxr.
- atp c10h12n5o13p3 + 2 H+ + propionate (n-c3:0) → diphosphate + propinol adenylate in the cytosol. Propanoate:CoA Synthase, encoded by Acss3 or Acss2 or Acss1.
- CoA + propinol adenylate ⇌ amp c10h12n5o7p + 2 H+ + propanoyl-coa in the cytosol. Propinol adenylate:CoA ligase (AMP-forming), encoded by Acss2 or Aacs.
- 2 H+ + atp c10h12n5o13p3 + propionate (n-c3:0) → diphosphate + propinol adenylate in the mitochondrion. Propanoate:CoA Synthase, mitochondrial, encoded by Acss3 or Acss2 or Acss1.
- CoA + propinol adenylate ⇌ 2 H+ + propanoyl-coa + amp c10h12n5o7p in the mitochondrion. Propinol adenylate:CoA ligase (AMP-forming), encoded by Acss2 or Aacs.
- ubiquinone-10 + propanoyl-coa → ubiquinol-10 + acryloyl-coa(4-) in the mitochondrion. Propanoyl Coenzyme A: (Acceptor) 2, 3-Oxidoreductase, encoded by Acadm.
- h2o + inorganic triphosphate → H+ + diphosphate + phosphate in the cytosol. inorganic triphosphatase (EC 3.6.1.25), no gene assigned.
- h2o + diphosphate → H+ + 2 phosphate in the endoplasmic reticulum. inorganic diphosphatase, endoplasmic reticulum (EC 3.6.1.1), encoded by G6pc2 or G6pc3 or G6pc1.
- hydrogen peroxide + methanol → 2 h2o + formaldehyde in the cytosol. Peroxidase (multiple substrates) (EC 1.11.1.21, 1.11.1.6, 1.11.1.7), encoded by Prdx6 or Epx.
- atp c10h12n5o13p3 + CoA + r total 3 position → amp c10h12n5o7p + diphosphate + rtotal3coa c in the cytosol. R group phosphotase 3, no gene assigned.
- atp c10h12n5o13p3 + H+ + acetate → diphosphate + acetyl adenylate in the cytosol. Acetate:CoA ligase (AMP-forming) Pyruvate metabolism EC:6.2.1.1, encoded by Acss2 or Acss1.
- CoA + acetyl adenylate → amp c10h12n5o7p + H+ + acetyl-coa in the cytosol. Acetyl adenylate:CoA ligase (AMP-forming) Pyruvate metabolism EC:6.2.1.1, encoded by Acss2 or Acss1.
- glycine + succinyl-coa ⇌ CoA + 2-amino-3-oxoadipate in the mitochondrion. Succinyl Coenzyme A:Glycine C-Succinyl-Transferase (Decarboxylating), encoded by Alas1 or Alas2.
- H+ + 2-amino-3-oxoadipate ⇌ co2 + 5-amino-4-oxopentanoate in the mitochondrion. Succinyl Coenzyme A:Glycine C-Succinyl-Transferase (Decarboxylating), encoded by Alas1 or Alas2.
- citrate ⇌ h2o + cis-aconitate(3-); (1z)-prop-1-ene-1,2,3-tricarboxylat in the mitochondrion. citrate hydro-lyase Citrate cycle (TCA cycle) / Glyoxylate and dicarboxylate metabolism EC:4.2.1.4, encoded by Aco2 or Aco1.
- isocitrate ⇌ h2o + cis-aconitate(3-); (1z)-prop-1-ene-1,2,3-tricarboxylat in the mitochondrion. isocitrate hydro-lyase Citrate cycle (TCA cycle) / Glyoxylate and dicarboxylate metabolism EC:4.2.1.3, encoded by Aco2 or Aco1.
- h2o + lactose-6p ⇌ phosphate + lactose c12h22o11 in the extracellular space. Lactose 6-phosphate galactohydrolase, encoded by Glb1.
- h2o + NAD+ + d-glyceraldehyde → 2 H+ + NADH + d-glycerate in the cytosol. Alcohol dehydrogenase (glycerol), encoded by LOC100757658 or Aldh2 or Aldh1b1 or Aldh9a1 or Aldh7a1.
- atp c10h12n5o13p3 + sedoheptulose 7-phosphate → H+ + adp c10h12n5o10p2 + sedoheptulose 1,7-bisphosphate(4-) in the cytosol. Phosphofructokinase (s7p), encoded by Pfkp or Pfkl or Pfkm.
- sedoheptulose 1,7-bisphosphate(4-) ⇌ dihydroxyacetone phosphate + d-erythrose 4-phosphate in the cytosol. Sedoheptulose 1,7-bisphosphate:D-glyceraldehyde-3-phosphate-lyase, encoded by Aldoa or Aldob or Aldoc.
- Uridine 5'-triphosphate + sedoheptulose 7-phosphate → H+ + udp c9h11n2o12p2 + sedoheptulose 1,7-bisphosphate(4-) in the cytosol. Phosphofructokinase (s7p:UTP), encoded by Pfkp or Pfkl or Pfkm.
- isocitrate + NADP+ ⇌ H+ + NADPH + oxalatosuccinate(3-) in the peroxisome. Isocitrate:NADP+ oxidoreductase (decarboxylating) Citrate cycle (TCA cycle) EC:1.1.1.42, encoded by Idh1 or Idh2.
- H+ + oxalatosuccinate(3-) ⇌ 2-oxoglutarate + co2 in the peroxisome. oxalosuccinate carboxy-lyase (peroxisomal) (EC 1.1.1.42), encoded by Idh1 or LOC100761102.
- h2o + NADP+ + phenylacetaldehyde ⇌ 2 H+ + NADPH + phenylacetic acid in the mitochondrion. Aldehyde:NADP+ oxidoreductase Phenylalanine metabolism EC:1.2.1.5 (EC 1.2.1.19), encoded by Aldh1b1 or Aldh2 or Aldh4a1 or Aldh5a1 or Aldh6a1 or LOC100755596 or LOC100757371 or Aldh1a3.
- h2o + NAD+ + phenylacetaldehyde ⇌ 2 H+ + NADH + phenylacetic acid in the mitochondrion. Aldehyde dehydrogenase (phenylacetaldehyde, NAD) (EC 1.2.1.39, 1.2.1.5), encoded by Aldh1a3 or LOC100755596 or LOC100761706 or LOC100768654 or LOC100757658 or LOC100757371 or LOC100768367 or Aldh7a1 or Aldh9a1 or Aldh3b2 or Aldh1a2 or LOC100756470 or Aldh8a1.
- h2o + galactosylglycerol ⇌ d-galactose + glycerol in the extracellular space. Galactosylglycerol galactohydrolase (EC 3.2.1.22), encoded by Gla.
- h2o + NAD+ + 3,4-dihydroxymandelaldehyde ⇌ 2 H+ + NADH + 3,4-dihydroxymandelate in the mitochondrion. 3,4-Dihydroxymandelaldehyde:NAD+ oxidoreductase Tyrosine metabolism EC:1.2.1.5, encoded by Aldh2 or LOC100757371 or Aldh1b1 or LOC100755596 or Aldh1a3.
- h2o + NADP+ + 3,4-dihydroxymandelaldehyde ⇌ 2 H+ + NADPH + 3,4-dihydroxymandelate in the mitochondrion. 3,4-Dihydroxymandelaldehyde:NADP+ oxidoreductase Tyrosine metabolism EC:1.2.1.5, encoded by LOC100755596 or LOC100757371 or Aldh3b2 or Aldh1a3.
- h2o + NAD+ + 3-methoxy-4-hydroxyphenylacetaldehyde ⇌ 2 H+ + NADH + homovanillate in the mitochondrion. 3-Methoxy-4-hydroxyphenylacetaldehyde:NAD+ oxidoreductase (EC 1.2.1.5), encoded by LOC100755596 or LOC100757371 or Aldh3b2 or Aldh1a3.
- h2o + NADP+ + 3-methoxy-4-hydroxyphenylacetaldehyde ⇌ 2 H+ + NADPH + homovanillate in the mitochondrion. 3-Methoxy-4-hydroxyphenylacetaldehyde:NADP+ oxidoreductase Tyrosine metabolism EC:1.2.1.5, encoded by Aldh2 or LOC100757371 or Aldh1b1 or LOC100755596 or Aldh1a3.
- h2o + NAD+ + 3-methoxy-4-hydroxyphenylglycolaldehyde ⇌ 2 H+ + NADH + 3-methoxy-4-hydroxymandelate in the mitochondrion. 3-Methoxy-4-hydroxyphenylglycolaldehyde:NAD+ oxidoreductase Tyrosine metabolism EC:1.2.1.5, encoded by Aldh2 or LOC100757371 or Aldh1b1 or LOC100755596 or Aldh1a3.
- h2o + NADP+ + 3-methoxy-4-hydroxyphenylglycolaldehyde ⇌ 2 H+ + NADPH + 3-methoxy-4-hydroxymandelate in the mitochondrion. 3-Methoxy-4-hydroxyphenylglycolaldehyde:NADP+ oxidoreductase Tyrosine metabolism EC:1.2.1.5, encoded by Aldh2 or LOC100757371 or Aldh1b1 or LOC100755596 or Aldh1a3.
- h2o + formamidopyrimidine nucleoside triphosphate ⇌ 5 H+ + formate + 2,5-diaminopyrimidine nucleoside triphosphate in the cytosol. Formamidopyrimidine nucleoside triphosphate 7,8-8,9-dihydrolase (EC 3.5.4.16), encoded by Gch1.
- l-proline + ubiquinol-10 ⇌ 5 H+ + 1-pyrroline-5-carboxylate + ubiquinone-10 in the mitochondrion. L-Proline: (Acceptor) Oxidoreductase, encoded by Prodh.
- NADP+ + l-gulonate ⇌ H+ + NADPH + d-glucuronate in the cytosol. RE0383, encoded by Akr1a1 or Akr1b1.
- H+ + NADPH + ubiquinone-10 → NADP+ + ubiquinol-10 in the cytosol. NAD(P)H quinone dehydrogenase 1, encoded by Txnrd1 or Nqo1.
- H+ + NADH + ubiquinone-10 → NAD+ + ubiquinol-10 in the cytosol. NAD(P)H quinone dehydrogenase 2, encoded by Txnrd1 or Nqo1.
- H+ + lipoamide c8h15nos2 + 2 oxoadipate c6h6o5 → co2 + s-glutaryldihydrolipoamide in the mitochondrion. 2-Oxoadipate:lipoamde 2-oxidoreductase(decarboxylating and acceptor-succinylating) (EC 1.2.4.2), encoded by Ogdh or Ogdhl or Dhtkd1.
- CoA + s-glutaryldihydrolipoamide → dihydrolipoamide c8h17nos2 + glutaryl coenzyme a in the mitochondrion. Glutaryl-CoA:dihydrolipoamide S-succinyltransferase Lysine degradation EC:2.3.1.61, encoded by Dlst.
- h2o + NAD+ + 2-methyl-3-oxopropanoate ⇌ 2 H+ + NADH + methylmalonate in the cytosol. (S)-Methylmalonate semialdehyde:NAD+ oxidoreductase (EC 1.2.1.3), encoded by LOC100757658 or Aldh2 or Aldh1b1 or Aldh9a1 or Aldh7a1.
- h2o + o2 + 2-methyl-3-oxopropanoate → H+ + hydrogen peroxide + methylmalonate in the cytosol. (S)-Methylmalonate semialdehyde:oxygen oxidoreductase (EC 1.2.3.1), encoded by LOC100765484 or LOC113830655.
- h2o + hydroxidodioxidosulfidosulfate(1-) → 2 H+ + sulfate + hydrosulfide in the cytosol. Spontaneous reaction, no gene assigned.
- h2o + [pyruvate dehydrogenase (acetyl-transferring)] phosphate → phosphate + [pyruvate dehydrogenase (acetyl-transferring)] in the cytosol. [Pyruvate Dehydrogenase (Lipoamide)]-Phosphate Phosphohydrolase, encoded by Pdp1 or Pdp2.
- atp c10h12n5o13p3 + [pyruvate dehydrogenase (acetyl-transferring)] → H+ + adp c10h12n5o10p2 + [pyruvate dehydrogenase (acetyl-transferring)] phosphate in the cytosol. ATP:[Pyruvate Dehydrogenase (Lipoamide)] Phosphotransferase, encoded by Pdk4 or Pdk2 or Pdk3 or Pdk1.
- atp c10h12n5o13p3 + protein → adp c10h12n5o10p2 + phosphoprotein in the cytosol. Non-Specific Serine/Threonine Protein Kinase, encoded by Camkk1 or Prkar2b or Map3k14 or Map3k9 or Cdkl3 or Mark4 or Cdkl5 or Camk1g or Dyrk4 or Map4k3 or Clk1 or Prkch or Vrk2 or Map2k3 or Dapk2 or Trio or Mapk9 or Eif2ak2 or Cdk14 or Camk2b or Riok2 or Cdk17 or Wnk1 or Hipk2 or Pkn2 or Map2k4 or Slk or Prkcq or Cdk13 or LOC100756860 or Rock1 or Mast4 or Mapk6 or Tesk2 or Csnk2a2 or Map4k4 or LOC100773612 or Myo3b or Prkaca or Rps6ka6 or Speg or Mark2 or Stk10 or Map3k13 or Nuak1 or Mark3 or Map2k7 or Pak3 or Araf or Mok or Stk17b or Ulk2 or Map3k4 or Mast2 or Eif2ak1 or Nlk or Aurka or Mapkapk5 or Irak3 or Map3k20 or Trpm7 or Map3k1 or LOC100757928 or Srpk1 or Cdc7 or Mast3 or Mknk2 or Mapk1 or Cdkl1 or Vrk1 or Rps6ka5 or Sgk2 or Stk4 or Csnk2a1 or Pak5 or Riok3 or Pim2 or Cdk16 or Stk24 or Mapk3 or Sgk3 or Ripk2 or Ikbkb or Stk3 or Map4k1 or Dmpk or Vrk3 or Aurkc or Dyrk1b or Akt2 or Prkd2 or Mast1 or Cdk6 or Prkag2 or Limk1 or Tgfbr1 or Tesk1 or Mapk8 or Bmpr1a or Map3k8 or Prkar1a or LOC100771767 or LOC100754361 or Hipk3 or Camkk2 or Mak or Mapk14 or Stk38 or Cilk1 or Prpf4b or Ttk or Cert1 or Clk4 or Csnk1a1 or Prkar2a or Mapkapk3 or Acvr2b or Nek4 or Acvr1 or Stk16 or Pask or Stk25 or Prkd3 or Aak1 or Mark1 or Akt3 or Cdk18 or Nek2 or Rps6ka1 or Stk11 or Sgk1 or Trpm6 or Nek6 or Nek9 or Mastl or Acvr2a or Cit or Pkn1 or Cdk2 or Acvr1c or Riok1 or Gtf2f1 or Stk35 or Wnk4 or Prkcg or Map2k2 or Dyrk2 or Pkmyt1 or Eif2ak4 or Ripk3 or Prkcsh or Stk33 or Pak4 or Map3k10 or Pnck or Lats1 or Prkab2 or Raf1 or Prkaa1 or Cdk8 or Dstyk or Dclk1 or Csnk1g2 or Cdk7 or Irak2 or Camk1 or Rock2 or Ern2 or Stk26 or Taok3 or Srpk2 or Map3k7 or Amhr2 or Acvr1b or Nek3 or Rps6kc1 or Cdk9 or Prpf4 or Ripk1 or Nek1 or Map2k5 or LOC100758984 or Cdk15 or LOC100774629 or Cdkl2 or Acvrl1 or Map3k12 or Tssk4 or Pdpk1 or Mink1 or Csnk1d or Mapk4 or Hunk or Akt1 or Plk4 or Map3k6 or Prkacb or Ikbke or Dyrk3 or Map3k21 or Cdc42bpa or Plk2 or Mylk4 or Tlk2 or Cask or Taf1 or Camk2g or Pak1 or LOC100754226 or Chek1 or Taok2 or Lats2 or Csnk1g3 or Nek7 or Uhmk1 or Camk4 or Stk32b or Prkca or Lrrk1 or Tnik or Cdk19 or Cdk20 or Mapk13 or LOC100754771 or Smg1 or Dyrk1a or Braf or Pink1 or Pskh1 or LOC100757073 or LOC100757365 or Pkn3 or Taok1 or Sik3 or Nek8 or Rps6ka4 or Prkaa2 or Tssk3 or Mapkapk2 or Hipk1 or Stk36 or Tgfbr2 or Nuak2 or Prkci or Snrk or Prkcd or Cdk5 or Fastk or Wnk2 or Melk or Stk32c or Ilk or Wee1 or Mapk7 or Prkcb or Plk1 or Cdk12 or Dapk3 or Ulk4 or Map4k2 or Pbk or Mlkl or Stk32a or Bub1 or Map3k2 or Sik2 or Cdk1 or Dclk2 or Prkce or Cdc42bpg or Eif2ak3 or Mos or Map3k11 or Plk3 or Brsk2 or Atr or Rps6kb2 or Clk2 or Ulk1 or Rps6ka3 or Ern1 or Gak or Aurkb or Clk3 or Pak2 or Map3k15 or Mapk15 or Aatk or Limk2 or Camk1d or Ripk4 or LOC100770091 or Chek2 or Prkx or Irak1 or Prkd1 or Srpk3 or Cdk10 or Mapk11 or Bcr or Mapk12 or Prkar1b or Sbk1 or Stk31 or Pik3r4 or Wnk3 or Dapk1 or Nek5 or Map3k5 or Irak4 or Pim3 or Tlk1 or Stk39 or Cdc42bpb or Map3k3 or Bmpr2 or Stk19 or Csnk2b or Cdkl4 or Tssk2 or Stk38l or Tssk1b or Chuk or LOC100766643 or Wee2 or LOC100773089 or Cdk3.
- h2o + phosphoprotein → phosphate + protein in the cytosol. Phosphoprotein Phosphohydrolase, encoded by LOC100761879 or Phlpp2 or Ctdp1 or Ppp2r3a or Ppp2r2c or LOC100760949 or Dusp12 or Phlpp1 or Ssh1 or Ppef1 or Ppm1f or Cdkn3 or Ppm1a or Ppp2cb or Ppp3cb or Ptpmt1 or Dusp16 or Epm2a or Dusp22 or Ppm1g or Ppp6c or Ppp1r3c or Dusp1 or Dusp4 or Ppp3cc or Rpap2 or Styxl1 or Dusp9 or Ppp1r1b or Ilkap or Dusp26 or Ppp1r1a or Ppp2r1b or Ppm1b or Dusp5 or LOC100752571 or Dusp6 or Ssh2 or Dusp10 or Dusp11 or Ctdsp1 or Ctdspl or Dusp15 or Ppp4c or Ppp1r3a or Ppp2r2b or Dusp2 or Dusp23 or Dusp14 or Dusp19 or Ppm1k or Dusp7 or Ppm1m or Ublcp1 or Dusp18 or Ppm1d or Ppp1ca or Ssh3 or Ppm1e or Ctdsp2 or Ppp1r2 or Dusp8 or Dusp28 or Dusp29 or LOC100755361 or Styxl2 or Ppp1cb or Ppp3r1 or Ppp2r2a or Pgam5.
- NADH + 2 ferricytochrome b5 → H+ + NAD+ + 2 ferrocytochrome b5 in the cytosol. NADH:Ferricytochrome-B5 Oxidoreductase, encoded by LOC100773531 or LOC100752211 or LOC100765093.
- 2 H+ + o2 + stearoyl-coa (n-c18:0coa) + 2 ferrocytochrome b5 → 2 h2o + octadecenoyl-coa (n-c18:1coa) + 2 ferricytochrome b5 in the cytosol. Steroyl Coenzyme A, Hydrogen-Donor:Oxygen Oxidoreductase Polyunsaturated Fatty Acid Biosynthesis, encoded by LOC100750890 or Scd5.
- chsterol c + palmitoyl-coa (n-c16:0coa) → CoA + cholesterol-ester-palm in the endoplasmic reticulum. EC:2.3.1.26, encoded by Soat1 or Soat2.
- h2o + cholesterol-ester-palm → H+ + chsterol c + hexadecanoate (n-c16:0) in the endoplasmic reticulum. EC:3.1.1.13, encoded by Lipa or Cel.
- chsterol c + trans-hexadec-2-enoyl-coa → CoA + cholesterol-ester-palmn in the endoplasmic reticulum. EC:2.3.1.26, encoded by Soat1 or Soat2.
- h2o + cholesterol-ester-palmn → H+ + chsterol c + hexadecenoate (n-c16:1) in the endoplasmic reticulum. EC:3.1.1.13, encoded by Lipa or Cel or Soat1 or Soat2.
- chsterol c + stearoyl-coa (n-c18:0coa) → CoA + cholest-5-en-3beta-yl octadecanoate in the endoplasmic reticulum. Sterol O-Acyltransferase, encoded by Soat1 or Soat2.
- h2o + cholest-5-en-3beta-yl octadecanoate → H+ + chsterol c + octadecanoate (n-c18:0) in the endoplasmic reticulum. Sterol Esterase, encoded by Lipa or Cel.
- chsterol c + octadecenoyl-coa (n-c18:1coa) → CoA + cholesterol-ester-ol in the endoplasmic reticulum. EC:2.3.1.26, encoded by Soat1 or Soat2.
- h2o + cholesterol-ester-ol → H+ + chsterol c + octadecenoate (n-c18:1) in the endoplasmic reticulum. EC:3.1.1.13, encoded by Soat1 or Soat2 or Lipa or Cel.
- chsterol c + linoleic coenzyme a → CoA + Cholesteryl linoleate in the endoplasmic reticulum. EC:2.3.1.26, encoded by Soat1 or Soat2.
- h2o + Cholesteryl linoleate → H+ + chsterol c + Linoleic Acid in the endoplasmic reticulum. EC:3.1.1.13, encoded by Soat1 or Soat2 or Lipa or Cel.
- chsterol c + gamma-linolenoyl-coa → CoA + cholesterol-ester-ala in the endoplasmic reticulum. EC:2.3.1.26, encoded by Soat1 or Soat2.
- h2o + cholesterol-ester-ala → H+ + chsterol c + alpha-linolenic acid, c18:3, n-3 in the endoplasmic reticulum. EC:3.1.1.13, encoded by Soat1 or Soat2 or Lipa or Cel.
- chsterol c + gamma-linolenoyl-coa → CoA + cholesterol-ester-gla in the endoplasmic reticulum. EC:2.3.1.26, encoded by Soat1 or Soat2.
- h2o + cholesterol-ester-gla → H+ + chsterol c + gamma-linolenic acid in the endoplasmic reticulum. EC:3.1.1.13, encoded by Soat1 or Soat2 or Lipa or Cel.
- chsterol c + c20:4-coa → CoA + cholesteryl arachidonate, cholesterol-ester (20:4, delta 5,8,11,14) in the endoplasmic reticulum. EC:2.3.1.26, encoded by Soat1 or Soat2.
- h2o + cholesteryl arachidonate, cholesterol-ester (20:4, delta 5,8,11,14) → H+ + chsterol c + arachidonic acid in the endoplasmic reticulum. EC:3.1.1.13, encoded by Soat1 or Soat2 or Lipa or Cel.
- h2o + dadp c10h12n5o9p2 + oxidized thioredoxin → adp c10h12n5o10p2 + reduced thioredoxin in the mitochondrion. 2-Deoxyuridine 5-Diphosphate:Oxidized-Thioredoxin 2-Oxidoreductase, encoded by Rrm2b and Rrm1 and Rrm2.
- NADP+ + reduced thioredoxin → H+ + NADPH + oxidized thioredoxin in the mitochondrion. NADPH:Oxidized-Thioredoxin Oxidoreductase, encoded by Txnrd2 or Txnrd1.